Amino sugar and nucleotide sugar metabolism - Candidatus Kinetoplastidibacterium crithidiae (ex Angomonas deanei ATCC 30255)
KEGG pathway kci00520
Organism: Candidatus Kinetoplastidibacterium crithidiae (ex Angomonas deanei ATCC 30255) (Prokaryotes > Bacteria > Betaproteobacteria > Kinetoplastidibacterium)
Projected from a reference pathway through KEGG orthologs, so not all of it need apply to this organism.
Class: Metabolism > Glycan biosynthesis and metabolism

UDP-MurNAc biosynthesis, Fru-6P => UDP-MurNAc (module M00995, complete in this genome)
1) D-Fructose 6-phosphate => D-Glucosamine 6-phosphate. L-Glutamine + D-Fructose 6-phosphate <=> L-Glutamate + D-Glucosamine 6-phosphate (R00768, EC 2.6.1.16). Catalysed by glutamine---fructose-6-phosphate transaminase (isomerizing): glmS (CKCE_0646).
2) D-Glucosamine 6-phosphate <=> alpha-D-Glucosamine 1-phosphate. alpha-D-Glucosamine 1-phosphate <=> D-Glucosamine 6-phosphate (R02060, EC 5.4.2.10). Catalysed by phosphoglucosamine mutase: glmM (CKCE_0760).
3) alpha-D-Glucosamine 1-phosphate => N-Acetyl-alpha-D-glucosamine 1-phosphate. Acetyl-CoA + alpha-D-Glucosamine 1-phosphate <=> CoA + N-Acetyl-alpha-D-glucosamine 1-phosphate (R05332, EC 2.3.1.157). Catalysed by bifunctional UDP-N-acetylglucosamine pyrophosphorylase / glucosamine-1-phosphate N-acetyltransferase: glmU (CKCE_0645).
4) N-Acetyl-alpha-D-glucosamine 1-phosphate => UDP-N-acetyl-alpha-D-glucosamine. UTP + N-Acetyl-alpha-D-glucosamine 1-phosphate <=> Diphosphate + UDP-N-acetyl-alpha-D-glucosamine (R00416, EC 2.7.7.23). Catalysed by bifunctional UDP-N-acetylglucosamine pyrophosphorylase / glucosamine-1-phosphate N-acetyltransferase: glmU.
5) UDP-N-acetyl-alpha-D-glucosamine => UDP-N-acetyl-3-(1-carboxyvinyl)-D-glucosamine. Phosphoenolpyruvate + UDP-N-acetyl-alpha-D-glucosamine <=> UDP-N-acetyl-3-(1-carboxyvinyl)-D-glucosamine + Orthophosphate (R00660, EC 2.5.1.7). Catalysed by UDP-N-acetylglucosamine 1-carboxyvinyltransferase: murA (CKCE_0635).
6) UDP-N-acetyl-3-(1-carboxyvinyl)-D-glucosamine => UDP-N-acetylmuramate. UDP-N-acetylmuramate + NAD+ <=> UDP-N-acetyl-3-(1-carboxyvinyl)-D-glucosamine + NADH + H+ (R03191, EC 1.3.1.98). Catalysed by UDP-N-acetylmuramate dehydrogenase: CKCE_0082. Alternatively: UDP-N-acetylmuramate + NADP+ <=> UDP-N-acetyl-3-(1-carboxyvinyl)-D-glucosamine + NADPH + H+ (R03192, EC 1.3.1.98). Catalysed by UDP-N-acetylmuramate dehydrogenase: CKCE_0082.

Further reactions
- D-Glucose 1-phosphate <=> UDP-glucose. UTP + D-Glucose 1-phosphate <=> Diphosphate + UDP-glucose (R00289, EC 2.7.7.9). Catalysed by UTP--glucose-1-phosphate uridylyltransferase: galU (CKCE_0076).

Modules complete in this genome
- UDP-GlcNAc biosynthesis, prokaryotes, Fru-6P => UDP-GlcNAc (M00909)
- UDP-MurNAc biosynthesis, Fru-6P => UDP-MurNAc (M00995)
